Oxidative Phosphorylation in an organism or community that the file does not name
Subsystem of SRR9222488.asm1 (Gibbons-Lab/2021_microbiome_course_data), a genome-scale metabolic model of an organism or community that the file does not name. It holds 20 reactions and 23 genes.
The model file names no subsystems; reactions are grouped by the subsystem or pathway that their identifiers have in BiGG, VMH, KEGG or MetaCyc, so a group may be only a fragment of its pathway.

- ADP [cytosol] + 4 H+ [periplasm] + Phosphate [cytosol] <=> ATP [cytosol] + H2O [cytosol] + 3 H+ [cytosol]. ATP synthase (four protons for one ATP) (periplasm) (EC 3.6.3.14), encoded by (k79_113_14 and k79_113_15) or (k79_113_13 and k79_113_14 and k79_113_15).
- ATP [cytosol] + Calcium [extracellular space] + H2O [cytosol] => ADP [cytosol] + Calcium [cytosol] + H+ [cytosol] + Phosphate [cytosol]. Calcium transport via ABC system (EC 3.6.3.8), encoded by k79_114_113 or k79_94_89.
- 4 H+ [cytosol] + NADH [cytosol] + Ubiquinone-8 [cytosol] => 3 H+ [periplasm] + NAD+ [cytosol] + Ubiquinol-8 [cytosol]. NADH dehydrogenase (ubiquinone-8 & 3 protons) (periplasm) (EC 1.6.5.3), encoded by k79_103_103.
- H+ + NADH + Ubiquinone-8 => NAD+ + Ubiquinol-8 in the cytosol. NADH dehydrogenase (ubiquinone-8 ), encoded by k79_103_103 or k79_110_173 or k79_66_78 or (k79_103_103 and k79_116_84).
- NAD+ + NADPH => NADH + NADP+ in the cytosol. NAD transhydrogenase (EC 1.6.1.1, 1.6.1.2, 1.6.1.3), encoded by k79_116_84 or k79_90_1.
- ATP + Phosphate => ADP + Diphosphate in the cytosol. Polyphosphate kinase, encoded by k79_114_34.
- ATP + Diphosphate => ADP + Inorganic triphosphate in the cytosol. Polyphosphate kinase, encoded by k79_114_34.
- 2 O2 + Ubiquinol-8 => 2 H+ + 2 Superoxide anion + Ubiquinone-8 in the cytosol. Quinol monooxygenase (Ubiquinol-8), no gene assigned.
- 2 H+ [periplasm] + NADH [cytosol] + NADP+ [cytosol] => 2 H+ [cytosol] + NAD+ [cytosol] + NADPH [cytosol]. NAD(P) transhydrogenase (periplasm) (EC 1.6.1.1), encoded by k79_90_1.
- H+ + NADPH + Oxidized thioredoxin => NADP+ + Reduced thioredoxin in the cytosol. Thioredoxin reductase (NADPH) (EC 1.6.4.5, 1.8.1.9), encoded by k79_102_9 or k79_108_20 or k79_110_166 or k79_35_19 or k79_8_23 or (k79_102_9 and k79_108_20) or (k79_108_20 and k79_110_166) or (k79_110_166 and k79_90_1) or (k79_108_20 and k79_110_166 and k79_38_23).
- 2 H+ [cytosol] + Menaquinol 8 [cytosol] + 0.5 O2 [cytosol] => H2O [cytosol] + 2 H+ [periplasm] + Menaquinone 8 [cytosol]. Cytochrome oxidase bd (menaquinol-8: 2 protons) (periplasm), encoded by k79_116_95 and k79_116_96.
- H+ + Menaquinone 8 + NADH => Menaquinol 8 + NAD+ in the cytosol. NADH dehydrogenase (menaquinone-8 & 0 protons), encoded by k79_103_103 or k79_110_173 or (k79_103_102 and k79_103_103) or (k79_103_103 and k79_116_84).
- 2 H+ [cytosol] + Menaquinol 8 [cytosol] + Nitrate [cytosol] => H2O [cytosol] + 2 H+ [extracellular space] + Menaquinone 8 [cytosol] + Nitrite [cytosol]. Nitrate reductase (Menaquinol-8), encoded by k79_116_86.
- 4 H+ [cytosol] + Menaquinone 8 [cytosol] + NADH [cytosol] => 3 H+ [periplasm] + Menaquinol 8 [cytosol] + NAD+ [cytosol]. NADH dehydrogenase (menaquinone-8 & 3 protons) (periplasm) (EC 1.6.5.3), encoded by k79_103_103.
- H+ + Menaquinone 8 + NADPH => Menaquinol 8 + NADP+ in the cytosol. NADPH Quinone Reductase (Menaquinone-8), encoded by k79_103_102.
- 5 H+ + 3 NADH + Nitrite => 2 H2O + 3 NAD+ + Ammonium in the cytosol. Nitrite Reductase (NADH) (EC 1.7.1.15, 1.7.1.4), encoded by k79_114_54 or k79_22_16.
- 2-Demethylmenaquinone 8 [cytosol] + 4 H+ [cytosol] + NADH [cytosol] => 2-Demethylmenaquinol 8 [cytosol] + 3 H+ [periplasm] + NAD+ [cytosol]. NADH dehydrogenase (demethylmenaquinone-8 & 3 protons) (periplasm) (EC 1.6.5.3), encoded by k79_103_103.
- 2-Demethylmenaquinol 8 [cytosol] + Tetrathionate [periplasm] => 2-Demethylmenaquinone 8 [cytosol] + 2 H+ [periplasm] + 2 Thiosulfate [periplasm]. Tetrathionate Dehydrogenase Demethylmenaquinol 8 periplasm, no gene assigned.
- 2-Demethylmenaquinone 8 + H+ + NADH => 2-Demethylmenaquinol 8 + NAD+ in the cytosol. NADH dehydrogenase (demethylmenaquinone-8 & 0 protons), encoded by k79_103_103 or k79_110_173 or (k79_103_102 and k79_103_103) or (k79_103_103 and k79_116_84).
- 2-Demethylmenaquinol 8 [cytosol] + 2 H+ [periplasm] + Thiosulfate [periplasm] => 2-Demethylmenaquinone 8 [cytosol] + Hydrogen sulfide [periplasm] + 2 H+ [cytosol] + Sulfite [periplasm]. Thiosulfate Dehydrogenase Demethylmenaquinol 8  periplasm, no gene assigned.

Genes: k79_113_14, k79_113_15, k79_113_13, k79_114_113, k79_94_89, k79_116_95, k79_116_96, k79_103_103, k79_110_173, k79_103_102, k79_116_84, k79_66_78, k79_90_1, k79_116_86, k79_114_54, k79_22_16, k79_114_34, k79_102_9, k79_108_20, k79_110_166, k79_35_19, k79_8_23, k79_38_23